Reactions with no subsystem in an organism or community that the file does not name (part 1 of 2)
Subsystem of FNEB7-bin-1 (celawson87/reverseEcology), a genome-scale metabolic model of an organism or community that the file does not name. It holds 235 reactions and 106 genes.

1. FACOAL160(ISO) (rxn05250_c), EC 6.2.1.3
   ATP + CoA + fa6 → PPi + AMP + fa6coa  (cytosol)
   Genes: FNEB7-bin-1_CDS_1808

2. isohexadecanoyl-1-acylglycerol-3-phosphate O-acyltransferase (rxn10219_c), EC 2.3.1.51
   fa6coa + 1-isohexadecanoyl-sn-glycerol 3-phosphate → CoA + H+ + 1,2-diisohexadecanoyl-sn-glycerol 3-phosphate  (cytosol)
   Genes: FNEB7-bin-1_CDS_1834 or FNEB7-bin-1_CDS_1811 or FNEB7-bin-1_CDS_1757

3. isohexadecanoyl-phosphatidate cytidylyltransferase (rxn10225_c), EC 2.7.7.41
   CTP + 1,2-diisohexadecanoyl-sn-glycerol 3-phosphate ⇌ PPi + H+ + CDP-1,2-diisohexadecanoylglycerol  (cytosol)
   Genes: FNEB7-bin-1_CDS_1660

4. isohexadecanoyl-CDPdiacylglycerol:sn-glycerol-3-phosphate 3-phosphatidyltransferase (rxn10264_c), EC 2.7.8.5
   Glycerol-3-phosphate + CDP-1,2-diisohexadecanoylglycerol ⇌ CMP + Diisohexadecanoylphosphatidylglycerophosphate  (cytosol)
   Genes: FNEB7-bin-1_CDS_1963 or FNEB7-bin-1_CDS_1883 or FNEB7-bin-1_CDS_1635

5. 14-methyl-pentadecanoyl-ACP:[acyl-carrier-protein] transferase (rxn05456_c), EC 2.3.1.0
   CoA + H+ + 14-methyl-pentadecanoyl-ACP ⇌ fa6coa + ACP  (cytosol)
   Genes: FNEB7-bin-1_CDS_2366

6. Acyl carrier protein acetyltransferase (rxn05457_c)
   CoA + Myristoyl-ACP ⇌ Myristoyl-CoA + ACP  (cytosol)
   Genes: FNEB7-bin-1_CDS_2366

7. myristoyl-1-acylglycerol-3-phosphate O-acyltransferase (rxn10212_c), EC 2.3.1.51
   H+ + Myristoyl-CoA + 1-tetradecanoyl-sn-glycerol 3-phosphate → CoA + 1,2-ditetradecanoyl-sn-glycerol 3-phosphate  (cytosol)
   Genes: FNEB7-bin-1_CDS_1834 or FNEB7-bin-1_CDS_1757 or FNEB7-bin-1_CDS_1811

8. CDP-diacylglycerol synthetase (n-C14:0) (rxn08307_c), EC 2.7.7.41
   CTP + 1,2-ditetradecanoyl-sn-glycerol 3-phosphate ⇌ PPi + H+ + CDP-1,2-ditetradecanoylglycerol  (cytosol)
   Genes: FNEB7-bin-1_CDS_1660

9. Phosphatidylglycerol synthase (n-C14:0) (rxn09109_c), EC 2.7.8.5
   Glycerol-3-phosphate + CDP-1,2-ditetradecanoylglycerol ⇌ CMP + Phosphatidylglycerophosphate ditetradecanoyl  (cytosol)
   Genes: FNEB7-bin-1_CDS_1963 or FNEB7-bin-1_CDS_1883 or FNEB7-bin-1_CDS_1635

10. stearyl-ACP:[acyl-carrier-protein] transferase (rxn05459_c), EC 2.3.1.3
   CoA + Octodecanoyl-ACP ⇌ strcoa + ACP  (cytosol)
   Genes: FNEB7-bin-1_CDS_2366

11. stearoyl-1-acylglycerol-3-phosphate O-acyltransferase (rxn10213_c), EC 2.3.1.51
   H+ + strcoa + 1-octadecanoyl-sn-glycerol 3-phosphate → CoA + 1,2-dioctadecanoyl-sn-glycerol 3-phosphate  (cytosol)
   Genes: FNEB7-bin-1_CDS_1834 or FNEB7-bin-1_CDS_1757 or FNEB7-bin-1_CDS_1811

12. CDP-diacylglycerol synthetase (n-C18:0) (rxn08311_c), EC 2.7.7.41
   CTP + 1,2-dioctadecanoyl-sn-glycerol 3-phosphate ⇌ PPi + H+ + CDP-1,2-dioctadecanoylglycerol  (cytosol)
   Genes: FNEB7-bin-1_CDS_1660

13. Phosphatidylglycerol synthase (n-C18:0) (rxn09113_c), EC 2.7.8.5
   Glycerol-3-phosphate + CDP-1,2-dioctadecanoylglycerol ⇌ CMP + Phosphatidylglycerophosphate dioctadecanoyl  (cytosol)
   Genes: FNEB7-bin-1_CDS_1883 or FNEB7-bin-1_CDS_1963 or FNEB7-bin-1_CDS_1635

14. 13-methyl-tetra-decanoyl-ACP:[acyl-carrier-protein] transferase (rxn05453_c), EC 2.3.1.0
   CoA + H+ + 13-methyl-tetra-decanoyl-ACP ⇌ fa3coa + ACP  (cytosol)
   Genes: FNEB7-bin-1_CDS_2366

15. isopentadecanoyl-1-acylglycerol-3-phosphate O-acyltransferase (rxn10217_c), EC 2.3.1.51
   fa3coa + 1-isopentadecanoyl-sn-glycerol 3-phosphate → CoA + H+ + 1,2-diisopentadecanoyl-sn-glycerol 3-phosphate  (cytosol)
   Genes: FNEB7-bin-1_CDS_1757 or FNEB7-bin-1_CDS_1811 or FNEB7-bin-1_CDS_1834

16. isopentadecanoyl-phosphatidate cytidylyltransferase (rxn10223_c), EC 2.7.7.41
   CTP + 1,2-diisopentadecanoyl-sn-glycerol 3-phosphate ⇌ PPi + H+ + CDP-1,2-diisopentadecanoylglycerol  (cytosol)
   Genes: FNEB7-bin-1_CDS_1660

17. isopentadecanoyl-CDPdiacylglycerol:sn-glycerol-3-phosphate 3-phosphatidyltransferase (rxn10262_c), EC 2.7.8.5
   Glycerol-3-phosphate + CDP-1,2-diisopentadecanoylglycerol ⇌ CMP + Diisopentadecanoylphosphatidylglycerophosphate  (cytosol)
   Genes: FNEB7-bin-1_CDS_1883 or FNEB7-bin-1_CDS_1963 or FNEB7-bin-1_CDS_1635

18. 2-methylbutanoyl-CoA:[acyl-carrier-protein] transferase (rxn05358_c), EC 2.3.1.0
   2-Methylbutyryl-CoA + ACP ⇌ CoA + 2-methylbutyryl-ACP  (cytosol)
   Genes: FNEB7-bin-1_CDS_2366

19. 4-methyl-3-oxo-hexanoyl-ACP:malonyl-[acyl-carrier-protein] C-acyltransferase (decarboxylating) (rxn05359_c), EC 2.3.1.0
   H+ + Malonyl-acyl-carrierprotein- + 2-methylbutyryl-ACP → CO2 + ACP + 4-methyl-3-oxo-hexanoyl-ACP  (cytosol)
   Genes: FNEB7-bin-1_CDS_2367 and FNEB7-bin-1_CDS_2369

20. 2-methylpropionyl-CoA:[acyl-carrier-protein] transferase (rxn05408_c), EC 2.3.1.0
   Isobutyryl-CoA + ACP ⇌ CoA + isobutyryl-ACP  (cytosol)
   Genes: FNEB7-bin-1_CDS_2366

21. 2-methylpropionyl-ACP:malonyl-[acyl-carrier-protein] C-acyltransferase (decarboxylating) (rxn05409_c), EC 2.3.1.0
   H+ + Malonyl-acyl-carrierprotein- + isobutyryl-ACP → CO2 + ACP + 4-methyl-3-oxo-pentanoyl-ACP  (cytosol)
   Genes: FNEB7-bin-1_CDS_2369 and FNEB7-bin-1_CDS_2367

22. 14-methyl-hexa-decanoyl-ACP:[acyl-carrier-protein] transferase (rxn05452_c), EC 2.3.1.0
   CoA + H+ + 14-methyl-hexa-decanoyl-ACP ⇌ fa12coa + ACP  (cytosol)
   Genes: FNEB7-bin-1_CDS_2366

23. anteisoheptadecanoyl-1-acylglycerol-3-phosphate O-acyltransferase (rxn10215_c), EC 2.3.1.51
   fa12coa + 1-anteisoheptadecanoyl-sn-glycerol 3-phosphate → CoA + H+ + 1,2-dianteisoheptadecanoyl-sn-glycerol 3-phosphate  (cytosol)
   Genes: FNEB7-bin-1_CDS_1834 or FNEB7-bin-1_CDS_1811 or FNEB7-bin-1_CDS_1757

24. anteisoheptadecanoyl-phosphatidate cytidylyltransferase (rxn10221_c), EC 2.7.7.41
   CTP + 1,2-dianteisoheptadecanoyl-sn-glycerol 3-phosphate ⇌ PPi + H+ + CDP-1,2-dianteisoheptadecanoylglycerol  (cytosol)
   Genes: FNEB7-bin-1_CDS_1660

25. anteisoheptadecanoyl-CDPdiacylglycerol:sn-glycerol-3-phosphate 3-phosphatidyltransferase (rxn10260_c), EC 2.7.8.5
   Glycerol-3-phosphate + CDP-1,2-dianteisoheptadecanoylglycerol ⇌ CMP + Dianteisoheptadecanoylphosphatidylglycerophosphate  (cytosol)
   Genes: FNEB7-bin-1_CDS_1963 or FNEB7-bin-1_CDS_1883 or FNEB7-bin-1_CDS_1635

26. 12-methyl-tetra-decanoyl-ACP:[acyl-carrier-protein] transferase (rxn05451_c), EC 2.3.1.0
   CoA + H+ + 12-methyl-tetra-decanoyl-ACP ⇌ fa4coa + ACP  (cytosol)
   Genes: FNEB7-bin-1_CDS_2366

27. anteisopentadecanoyl-1-acylglycerol-3-phosphate O-acyltransferase (rxn10218_c), EC 2.3.1.51
   fa4coa + 1-anteisopentadecanoyl-sn-glycerol 3-phosphate → CoA + H+ + 1,2-dianteisopentadecanoyl-sn-glycerol 3-phosphate  (cytosol)
   Genes: FNEB7-bin-1_CDS_1834 or FNEB7-bin-1_CDS_1757 or FNEB7-bin-1_CDS_1811

28. anteisopentadecanoyl-phosphatidate cytidylyltransferase (rxn10224_c), EC 2.7.7.41
   CTP + 1,2-dianteisopentadecanoyl-sn-glycerol 3-phosphate ⇌ PPi + H+ + CDP-1,2-dianteisopentadecanoylglycerol  (cytosol)
   Genes: FNEB7-bin-1_CDS_1660

29. anteisopentadecanoyl-CDPdiacylglycerol:sn-glycerol-3-phosphate 3-phosphatidyltransferase (rxn10263_c), EC 2.7.8.5
   Glycerol-3-phosphate + CDP-1,2-dianteisopentadecanoylglycerol ⇌ CMP + Dianteisopentadecanoylphosphatidylglycerophosphate  (cytosol)
   Genes: FNEB7-bin-1_CDS_1635 or FNEB7-bin-1_CDS_1883 or FNEB7-bin-1_CDS_1963

30. 12-methyl-tridecanoyl-ACP:[acyl-carrier-protein] transferase (rxn05455_c), EC 2.3.1.0
   CoA + H+ + 12-methyl-tridecanoyl-ACP ⇌ fa1coa + ACP  (cytosol)
   Genes: FNEB7-bin-1_CDS_2366

31. isotetradecanoyl-1-acylglycerol-3-phosphate O-acyltransferase (rxn10216_c), EC 2.3.1.51
   fa1coa + 1-isotetradecanoyl-sn-glycerol 3-phosphate → CoA + H+ + 1,2-diisotetradecanoyl-sn-glycerol 3-phosphate  (cytosol)
   Genes: FNEB7-bin-1_CDS_1811 or FNEB7-bin-1_CDS_1757 or FNEB7-bin-1_CDS_1834

32. isotetradecanoyl-phosphatidate cytidylyltransferase (rxn10222_c), EC 2.7.7.41
   CTP + 1,2-diisotetradecanoyl-sn-glycerol 3-phosphate ⇌ PPi + H+ + CDP-1,2-diisotetradecanoylglycerol  (cytosol)
   Genes: FNEB7-bin-1_CDS_1660

33. isotetradecanoyl-CDPdiacylglycerol:sn-glycerol-3-phosphate 3-phosphatidyltransferase (rxn10261_c), EC 2.7.8.5
   Glycerol-3-phosphate + CDP-1,2-diisotetradecanoylglycerol ⇌ CMP + Diisotetradecanoylphosphatidylglycerophosphate  (cytosol)
   Genes: FNEB7-bin-1_CDS_1635 or FNEB7-bin-1_CDS_1883 or FNEB7-bin-1_CDS_1963

34. 15-methyl-hexa-decanoyl-ACP:[acyl-carrier-protein] transferase (rxn05454_c), EC 2.3.1.0
   CoA + H+ + 15-methyl-hexa-decanoyl-ACP ⇌ fa11coa + ACP  (cytosol)
   Genes: FNEB7-bin-1_CDS_2366

35. isoheptadecanoyl-1-acylglycerol-3-phosphate O-acyltransferase (rxn10214_c), EC 2.3.1.51
   fa11coa + 1-isoheptadecanoyl-sn-glycerol 3-phosphate → CoA + H+ + 1,2-diisoheptadecanoyl-sn-glycerol 3-phosphate  (cytosol)
   Genes: FNEB7-bin-1_CDS_1811 or FNEB7-bin-1_CDS_1757 or FNEB7-bin-1_CDS_1834

36. isoheptadecanoyl-phosphatidate cytidylyltransferase (rxn10220_c), EC 2.7.7.41
   CTP + 1,2-diisoheptadecanoyl-sn-glycerol 3-phosphate ⇌ PPi + H+ + CDP-1,2-diisoheptadecanoylglycerol  (cytosol)
   Genes: FNEB7-bin-1_CDS_1660

37. isoheptadecanoyl-CDPdiacylglycerol:sn-glycerol-3-phosphate 3-phosphatidyltransferase (rxn10259_c), EC 2.7.8.5
   Glycerol-3-phosphate + CDP-1,2-diisoheptadecanoylglycerol ⇌ CMP + Diisoheptadecanoylphosphatidylglycerophosphate  (cytosol)
   Genes: FNEB7-bin-1_CDS_1635 or FNEB7-bin-1_CDS_1963 or FNEB7-bin-1_CDS_1883

38. 3-methylbutanoyl-CoA:[acyl-carrier-protein] transferase (rxn05383_c), EC 2.3.1.0
   Isovaleryl-CoA + ACP ⇌ CoA + isovaleryl-ACP  (cytosol)
   Genes: FNEB7-bin-1_CDS_2366

39. 3-methylbutanoyl-ACP:malonyl-[acyl-carrier-protein] C-acyltransferase (decarboxylating) (rxn05384_c), EC 2.3.1.0
   H+ + Malonyl-acyl-carrierprotein- + isovaleryl-ACP → CO2 + ACP + 5-methyl-3-oxo-hexanoyl-ACP  (cytosol)
   Genes: FNEB7-bin-1_CDS_2369 and FNEB7-bin-1_CDS_2367

40. 5-methyl-3-oxo-hexanoyl-ACP:NADP+ oxidoreductase (rxn05385_c), EC 1.1.1.0
   NADPH + H+ + 5-methyl-3-oxo-hexanoyl-ACP ⇌ NADP + 5-methyl-3-hydroxy-hexanoyl-ACP  (cytosol)
   Genes: FNEB7-bin-1_CDS_1735 or FNEB7-bin-1_CDS_2131 or FNEB7-bin-1_CDS_2456

41. 4-methyl-3-oxo-pentanoyl-ACP:NADP+ oxidoreductase (rxn05410_c), EC 1.1.1.0
   NADPH + H+ + 4-methyl-3-oxo-pentanoyl-ACP ⇌ NADP + 4-methyl-3-hydroxy-pentanoyl-ACP  (cytosol)
   Genes: FNEB7-bin-1_CDS_1735 or FNEB7-bin-1_CDS_2456 or FNEB7-bin-1_CDS_2131

42. 4-methyl-3-oxo-hexanoyl-ACP:NADP+ oxidoreductase (rxn05360_c), EC 1.1.1.0
   NADPH + H+ + 4-methyl-3-oxo-hexanoyl-ACP ⇌ NADP + 4-methyl-3-hydroxy-hexanoyl-ACP  (cytosol)
   Genes: FNEB7-bin-1_CDS_2131 or FNEB7-bin-1_CDS_2456 or FNEB7-bin-1_CDS_1735

43. 7-methyl-trans-oct-2-enoyl-ACP:NAD+ oxidoreductase (A-specific) (rxn05440_c), EC 1.3.1.0
   NADH + H+ + 7-methyl-trans-oct-2-enoyl-ACP → NAD + 7-methyl-octanoyl-ACP  (cytosol)
   Genes: FNEB7-bin-1_CDS_2457

44. 7-methyl-octanoyl-ACP:malonyl-[acyl-carrier-protein] C-acyltransferase (decarboxylating) (rxn05392_c), EC 2.3.1.0
   H+ + Malonyl-acyl-carrierprotein- + 7-methyl-octanoyl-ACP → CO2 + ACP + 9-methyl-3-oxo-decanoyl-ACP  (cytosol)
   Genes: FNEB7-bin-1_CDS_2367 and FNEB7-bin-1_CDS_2369

45. 9-methyl-3-oxo-decanoyl-ACP:NADP+ oxidoreductase (rxn05393_c), EC 1.1.1.0
   NADPH + H+ + 9-methyl-3-oxo-decanoyl-ACP ⇌ NADP + 9-methyl-3-hydroxy-decanoyl-ACP  (cytosol)
   Genes: FNEB7-bin-1_CDS_2456 or FNEB7-bin-1_CDS_2131 or FNEB7-bin-1_CDS_1735

46. anteisoheptadecanoyl-lipoteichoic acid synthesis (n=24), linked, N-acetylglucosamine substituted (rxn10311_c), EC 2.7.8.-
   24 UDP-N-acetylglucosamine + Anteisoheptadecanoyllipoteichoic acid (n=24), linked, unsubstituted ⇌ 24 UDP + Anteisoheptadecanoyllipoteichoic acid (n=24), linked, N-acetyl-D-glucosamine  (cytosol)
   Genes: FNEB7-bin-1_CDS_1620

47. citrate_hydroxymutase (rxn00973_c), EC 4.2.1.3
   Citrate ⇌ Isocitrate  (cytosol)
   Genes: FNEB7-bin-1_CDS_1798

48. aminopeptidase (rxn12637_c), EC 3.4.13.18
   H2O + gly-asp-L ⇌ Glycine + L-Aspartate  (cytosol)
   Genes: FNEB7-bin-1_CDS_2539 or (FNEB7-bin-1_CDS_1841 or FNEB7-bin-1_CDS_2249) or FNEB7-bin-1_CDS_1699

49. Gly-Phe aminopeptidase (rxn12846_c), EC 3.4.11.2
   H2O + Gly-Phe ⇌ Glycine + L-Phenylalanine  (cytosol)
   Genes: FNEB7-bin-1_CDS_2539 or (FNEB7-bin-1_CDS_2249 or FNEB7-bin-1_CDS_1841) or FNEB7-bin-1_CDS_1699

50. aminopeptidase (rxn12641_c), EC 3.4.13.18
   H2O + L-alanylglycine ⇌ Glycine + L-Alanine  (cytosol)
   Genes: FNEB7-bin-1_CDS_2539 or (FNEB7-bin-1_CDS_1841 or FNEB7-bin-1_CDS_2249) or FNEB7-bin-1_CDS_1699

51. Gly-Try aminopeptidase (rxn12847_c), EC 3.4.11.2
   H2O + Gly-Tyr ⇌ Glycine + L-Tyrosine  (cytosol)
   Genes: FNEB7-bin-1_CDS_2539 or (FNEB7-bin-1_CDS_2249 or FNEB7-bin-1_CDS_1841) or FNEB7-bin-1_CDS_1699

52. aminopeptidase (rxn12646_c), EC 3.4.13.18
   H2O + Gly-Gln ⇌ Glycine + L-Glutamine  (cytosol)
   Genes: FNEB7-bin-1_CDS_2539 or (FNEB7-bin-1_CDS_2249 or FNEB7-bin-1_CDS_1841) or FNEB7-bin-1_CDS_1699

53. Gly-Cys aminopeptidase (rxn12844_c), EC 3.4.11.2
   H2O + Gly-Cys ⇌ Glycine + L-Cysteine  (cytosol)
   Genes: FNEB7-bin-1_CDS_2539 or (FNEB7-bin-1_CDS_1841 or FNEB7-bin-1_CDS_2249) or FNEB7-bin-1_CDS_1699

54. methionyl_aminopeptidase (rxn12634_c)
   H2O + gly-glu-L ⇌ L-Glutamate + Glycine  (cytosol)
   Genes: FNEB7-bin-1_CDS_2539 or (FNEB7-bin-1_CDS_1841 or FNEB7-bin-1_CDS_2249) or FNEB7-bin-1_CDS_1699

55. 10-Formyltetrahydrofolate:L-glutamate ligase (ADP-forming) (rxn01210_c), EC 6.3.2.12, 6.3.2.17
   ATP + L-Glutamate + 10-Formyltetrahydrofolate → ADP + Phosphate + H+ + 10-Formyl-THF-L-glutamate  (cytosol)
   Genes: FNEB7-bin-1_CDS_1689 and FNEB7-bin-1_CDS_1689

56. methionyl_aminopeptidase (rxn12640_c)
   H2O + ala-L-glu-L ⇌ L-Glutamate + L-Alanine  (cytosol)
   Genes: FNEB7-bin-1_CDS_2539 or (FNEB7-bin-1_CDS_2249 or FNEB7-bin-1_CDS_1841) or FNEB7-bin-1_CDS_1699

57. 4-Hydroxy-L-glutamate:2-oxoglutarate aminotransferase (rxn02339_c), EC 2.6.1.23
   2-Oxoglutarate + 4-Hydroxy-L-glutamate ⇌ L-Glutamate + 4-Hydroxy-2-oxoglutarate  (cytosol)
   Genes: FNEB7-bin-1_CDS_2579

58. ATP:L-glutamate 1-phosphotransferase (rxn00181_c), EC 2.7.2.13
   ATP + L-Glutamate + H+ ⇌ ADP + L-Glutamyl 1-phosphate  (cytosol)
   Genes: FNEB7-bin-1_CDS_2438

59. methionyl_aminopeptidase (rxn12644_c)
   H2O + ala-L-Thr-L ⇌ L-Alanine + L-Threonine  (cytosol)
   Genes: FNEB7-bin-1_CDS_2539 or (FNEB7-bin-1_CDS_1841 or FNEB7-bin-1_CDS_2249) or FNEB7-bin-1_CDS_1699

60. aminopeptidase (rxn12639_c), EC 3.4.13.18
   H2O + Ala-Gln ⇌ L-Alanine + L-Glutamine  (cytosol)
   Genes: FNEB7-bin-1_CDS_2539 or (FNEB7-bin-1_CDS_1841 or FNEB7-bin-1_CDS_2249) or FNEB7-bin-1_CDS_1699

61. aminopeptidase (rxn12633_c), EC 3.4.13.18
   H2O + ala-L-asp-L ⇌ L-Alanine + L-Aspartate  (cytosol)
   Genes: FNEB7-bin-1_CDS_2539 or (FNEB7-bin-1_CDS_2249 or FNEB7-bin-1_CDS_1841) or FNEB7-bin-1_CDS_1699

62. aminopeptidase (rxn12642_c), EC 3.4.13.18
   H2O + Ala-His ⇌ L-Alanine + L-Histidine  (cytosol)
   Genes: FNEB7-bin-1_CDS_2539 or (FNEB7-bin-1_CDS_2249 or FNEB7-bin-1_CDS_1841) or FNEB7-bin-1_CDS_1699

63. methionyl_aminopeptidase (rxn12636_c)
   H2O + H+ + met-L-ala-L ⇌ L-Alanine + L-Methionine  (cytosol)
   Genes: FNEB7-bin-1_CDS_2539 or (FNEB7-bin-1_CDS_1841 or FNEB7-bin-1_CDS_2249) or FNEB7-bin-1_CDS_1699

64. aminopeptidase (rxn12635_c), EC 3.4.13.18
   H2O + Gly-Met ⇌ Glycine + L-Methionine  (cytosol)
   Genes: FNEB7-bin-1_CDS_2539 or (FNEB7-bin-1_CDS_2249 or FNEB7-bin-1_CDS_1841) or FNEB7-bin-1_CDS_1699

65. Gly-Leu aminopeptidase (rxn12845_c), EC 3.4.11.2
   H2O + Gly-Leu ⇌ Glycine + L-Leucine  (cytosol)
   Genes: FNEB7-bin-1_CDS_2539 or (FNEB7-bin-1_CDS_1841 or FNEB7-bin-1_CDS_2249) or FNEB7-bin-1_CDS_1699

66. Glycodeoxycholate amidohydrolase (rxn03094_c), EC 3.5.1.24
   H2O + Glycodeoxycholate ⇌ Glycine + Deoxycholate  (cytosol)
   Genes: FNEB7-bin-1_CDS_1519

67. methionyl_aminopeptidase (rxn12645_c)
   H2O + gly-asn-L ⇌ Glycine + L-Asparagine  (cytosol)
   Genes: FNEB7-bin-1_CDS_2539 or (FNEB7-bin-1_CDS_1841 or FNEB7-bin-1_CDS_2249) or FNEB7-bin-1_CDS_1699

68. Taurodeoxycholate amidohydrolase (rxn03095_c), EC 3.5.1.24
   H2O + Taurodeoxycholate ⇌ Taurine + Deoxycholate  (cytosol)
   Genes: FNEB7-bin-1_CDS_1519

69. L-Histidinol:NAD+ oxidoreductase (rxn00859_c), EC 1.1.1.23
   H2O + 2 NAD + L-Histidinol ⇌ 2 NADH + 3 H+ + L-Histidine  (cytosol)
   Genes: FNEB7-bin-1_CDS_2627

70. thiazole phosphate synthesis (rxn09310_c)
   ATP + L-Tyrosine + L-Cysteine + 1-deoxy-D-xylulose5-phosphate → H2O + CO2 + PPi + AMP + L-Alanine + 2 H+ + 4-Methyl-5--2-phosphoethyl-thiazole + 4-Hydroxy-benzylalcohol  (cytosol)
   Genes: FNEB7-bin-1_CDS_2362 or FNEB7-bin-1_CDS_1852

71. ATP:guanidinoethyyl-methyl-phosphate phosphotransferase (rxn03046_c), EC 2.7.3.7
   ATP + Guanidinoethyl methyl phosphate ⇌ ADP + H+ + N'-Phosphoguanidinoethyl methyl phosphate  (cytosol)
   Genes: FNEB7-bin-1_CDS_2181

72. O-Succinylbenzoyl-CoA 1,4-dihydroxy-2-naphthoate-lyase (rxn02898_c), EC 4.1.3.36
   Succinylbenzoyl-CoA → CoA + 1-4-Dihydroxy-2-naphthoate  (cytosol)
   Genes: FNEB7-bin-1_CDS_2067

73. ATP:D-ribose-5-phosphate 1-phosphotransferase (rxn00771_c), EC 2.7.1.18
   ATP + H+ + ribose-5-phosphate ⇌ ADP + Ribose 1,5-bisphosphate  (cytosol)
   Genes: FNEB7-bin-1_CDS_2079

74. succinate dehyrdogenase (rxn10126_c)
   FADH2 + Ubiquinone-8 → FAD + H+ + Ubiquinol-8  (cytosol)
   Genes: FNEB7-bin-1_CDS_1484 and FNEB7-bin-1_CDS_1485

75. 1-tetradecanoyl-sn-glycerol 3-phosphate O-acyltransferase (n-C14:0) (rxn08084_c), EC 2.3.1.51
   H+ + Myristoyl-ACP + 1-tetradecanoyl-sn-glycerol 3-phosphate → ACP + 1,2-ditetradecanoyl-sn-glycerol 3-phosphate  (cytosol)
   Genes: FNEB7-bin-1_CDS_1811 or FNEB7-bin-1_CDS_1757 or FNEB7-bin-1_CDS_1834

76. 15-methyl-trans-hexa-dec-2-enoyl-ACP:NAD+ oxidoreductase (A-specific) (rxn05444_c), EC 1.3.1.0
   NADH + H+ + 15-methyl-trans-hexa-dec-2-enoyl-ACP → NAD + 15-methyl-hexa-decanoyl-ACP  (cytosol)
   Genes: FNEB7-bin-1_CDS_2457

77. Lactose galactohydrolase (rxn00816_c), EC 3.2.1.108, 3.2.1.23
   H2O + LACT ⇌ D-Glucose + Galactose  (cytosol)
   Genes: FNEB7-bin-1_CDS_2593 or FNEB7-bin-1_CDS_2593

78. D glucose aldose ketose isomerase (rxn00223_c), EC 5.3.1.5
   D-Glucose ⇌ D-Fructose  (cytosol)
   Genes: FNEB7-bin-1_CDS_2740 or FNEB7-bin-1_CDS_2442

79. ATP:D-fructose 6-phosphotransferase (rxn00547_c), EC 2.7.1.1, 2.7.1.4
   ATP + D-Fructose ⇌ ADP + H+ + D-fructose-6-phosphate  (cytosol)
   Genes: FNEB7-bin-1_CDS_2163

80. ADP:D-fructose-6-phosphate 1-phosphotransferase (rxn04043_c), EC 2.7.1.146
   ADP + D-fructose-6-phosphate ⇌ AMP + 2 H+ + D-fructose-1,6-bisphosphate  (cytosol)
   Genes: FNEB7-bin-1_CDS_2135

81. D glucose 6 phosphate aldose ketose isomerase (rxn00558_c), EC 5.3.1.9
   D-glucose-6-phosphate ⇌ D-fructose-6-phosphate  (cytosol)
   Genes: FNEB7-bin-1_CDS_2442

82. beta-glucosidase (methyl-alpha-D-glucoside) (rxn09978_c), EC 3.2.1.21
   H2O + alpha-Methyl-D-glucoside ⇌ D-Glucose + Methanol  (cytosol)
   Genes: FNEB7-bin-1_CDS_2127

83. beta-glucosidase (rxn09979_c), EC 3.2.1.21
   H2O + beta-Methylglucoside ⇌ D-Glucose + Methanol  (cytosol)
   Genes: FNEB7-bin-1_CDS_2127

84. Cyanoglycoside glucohydrolase (rxn06823_c), EC 3.2.1.21
   H2O + Cyanoglycoside ⇌ D-Glucose + Cyanohydrin  (cytosol)
   Genes: FNEB7-bin-1_CDS_2091

85. methanol hydrogen peroxide oxidoreductase (rxn00427_c), EC 1.11.1.21, 1.11.1.6, 1.11.1.7
   H2O2 + Methanol ⇌ 2 H2O + Formaldehyde  (cytosol)
   Genes: FNEB7-bin-1_CDS_2602 or FNEB7-bin-1_CDS_2602

86. formaldehyde:NAD+ oxidoreductase (mycothiol-formylating) (rxn03618_c), EC 1.2.1.-, 1.2.1.66
   NAD + Formaldehyde + Mycothiol ⇌ NADH + H+ + S-Formylmycothiol  (cytosol)
   Genes: FNEB7-bin-1_CDS_2115

87. 2 dehydropantoate formaldehyde lyase 3 methyl 2 oxobutanoate forming (rxn00905_c), EC 2.1.2.11, 4.1.2.12
   2-Dehydropantoate ⇌ Formaldehyde + 3-Methyl-2-oxobutanoate  (cytosol)
   Genes: FNEB7-bin-1_CDS_2228

88. Gal beta1 3GalNAc beta1 4Gal beta1 4Glc beta1 1Cer galactohydrolase (rxn03462_c), EC 3.2.1.23
   H2O + GA1 ⇌ Galactose + GA2  (cytosol)
   Genes: FNEB7-bin-1_CDS_2593

89. rxn06752 (rxn06752_c), EC 3.2.1.18
   H2O + GM2 ⇌ Neu5Ac + GA2  (cytosol)
   Genes: FNEB7-bin-1_CDS_2127

90. rxn06394 (rxn06394_c), EC 3.2.1.18
   Neu5Ac + LacCer ⇌ H2O + GM3  (cytosol)
   Genes: FNEB7-bin-1_CDS_2127

91. rxn03467 (rxn03467_c), EC 3.2.1.18
   H2O + GT1b ⇌ Neu5Ac + GD1b  (cytosol)
   Genes: FNEB7-bin-1_CDS_2127

92. rxn06760 (rxn06760_c), EC 3.2.1.18
   Neu5Ac + GM1 ⇌ H2O + GD1a  (cytosol)
   Genes: FNEB7-bin-1_CDS_2127

93. Acylneuraminyl hydrolase (rxn03465_c), EC 3.2.1.18
   Neu5Ac + GT1b ⇌ H2O + GQ1  (cytosol)
   Genes: FNEB7-bin-1_CDS_2127

94. ATP:nucleoside-phosphate phosphotransferase (rxn05814_c), EC 2.7.4.4
   ATP + Nucleoside phosphate ⇌ ADP + NDP  (cytosol)
   Genes: FNEB7-bin-1_CDS_1920

95. S Adenosyl L methionine tRNA uridine 3 3 amino 3 carboxypropyltransferase (rxn06297_c), EC 2.5.1.25
   S-Adenosyl-L-methionine + tRNA uridine ⇌ 2 H+ + 5-Methylthioadenosine + tRNA 3-(3-amino-3-carboxypropyl)-uridine  (cytosol)
   Genes: FNEB7-bin-1_CDS_2847

96. 2-Methyl-3-oxopropanoate:NAD+ oxidoreductase (CoA-propanoylating) (rxn00671_c), EC 1.2.1.27
   NAD + CoA + 3-Oxo-2-methylpropanoate ⇌ NADH + CO2 + Propionyl-CoA  (cytosol)
   Genes: FNEB7-bin-1_CDS_1988

97. 2,6-dioxo-6-phenylhexanoate:NADP+ delta2-oxidoreductase (rxn02479_c), EC 1.3.1.40
   NADP + 2,6-Dioxo-6-phenylhexanoate ⇌ NADPH + H+ + 2,6-Dioxo-6-phenylhexa-3-enoate  (cytosol)
   Genes: FNEB7-bin-1_CDS_1965

98. 6-methyl-trans-oct-2-enoyl-ACP:NAD+ oxidoreductase (A-specific) (rxn05434_c), EC 1.3.1.0
   NADH + H+ + 6-methyl-trans-oct-2-enoyl-ACP → NAD + 6-methyl-octanoyl-ACP  (cytosol)
   Genes: FNEB7-bin-1_CDS_2457

99. 6-methyl-octanoyl-ACP:malonyl-[acyl-carrier-protein] C-acyltransferase (decarboxylating) (rxn05367_c), EC 2.3.1.0
   H+ + Malonyl-acyl-carrierprotein- + 6-methyl-octanoyl-ACP → CO2 + ACP + 8-methyl-3-oxo-decanoyl-ACP  (cytosol)
   Genes: FNEB7-bin-1_CDS_2369 and FNEB7-bin-1_CDS_2367

100. 8-methyl-3-oxo-decanoyl-ACP:NADP+ oxidoreductase (rxn05368_c), EC 1.1.1.0
   NADPH + H+ + 8-methyl-3-oxo-decanoyl-ACP ⇌ NADP + 8-methyl-3-hydroxy-decanoyl-ACP  (cytosol)
   Genes: FNEB7-bin-1_CDS_1735 or FNEB7-bin-1_CDS_2456 or FNEB7-bin-1_CDS_2131

101. Glycerophosphodiester phosphodiesterase (Glycerophosphoglycerol) (rxn08669_c), EC 3.1.4.46
   H2O + Glycerophosphoglycerol → H+ + Glycerol-3-phosphate + Glycerol  (cytosol)
   Genes: FNEB7-bin-1_CDS_1769

102. Phosphatidylglycerol synthase (n-C16:0) (rxn09111_c), EC 2.7.8.5
   Glycerol-3-phosphate + CDP-1,2-dihexadecanoylglycerol ⇌ CMP + Phosphatidylglycerophosphate dihexadecanoyl  (cytosol)
   Genes: FNEB7-bin-1_CDS_1635 or FNEB7-bin-1_CDS_1883 or FNEB7-bin-1_CDS_1963

103. Phosphatidylglycerol synthase (n-C18:1) (rxn09114_c), EC 2.7.8.5
   Glycerol-3-phosphate + CDP-1,2-dioctadec-11-enoylglycerol ⇌ CMP + Phosphatidylglycerophosphate dioctadec-11-enoyl  (cytosol)
   Genes: FNEB7-bin-1_CDS_1963 or FNEB7-bin-1_CDS_1883 or FNEB7-bin-1_CDS_1635

104. sn-glycerol 3-phosphate:ubiquinone oxidoreductase (rxn14017_c), EC 1.1.5.3
   Glycerol-3-phosphate + Q ⇌ Glycerone-phosphate + QH2  (cytosol)
   Genes: FNEB7-bin-1_CDS_2590

105. sn-glycerol 3-phosphate:quinone oxidoreductase (rxn14229_c), EC 1.1.5.3
   Glycerol-3-phosphate + Chinone ⇌ Glycerone-phosphate + Quinol  (cytosol)
   Genes: FNEB7-bin-1_CDS_2590

106. Phosphatidylglycerol synthase (n-C14:1) (rxn09110_c), EC 2.7.8.5
   Glycerol-3-phosphate + CDP-1,2-ditetradec-7-enoylglycerol ⇌ CMP + Phosphatidylglycerophosphate ditetradec-7-enoyl  (cytosol)
   Genes: FNEB7-bin-1_CDS_1635 or FNEB7-bin-1_CDS_1963 or FNEB7-bin-1_CDS_1883

107. Phosphatidylglycerol synthase (n-C12:0) (rxn09108_c), EC 2.7.8.5
   Glycerol-3-phosphate + CDP-1,2-didodecanoylglycerol ⇌ CMP + Phosphatidylglycerophosphate didodecanoyl  (cytosol)
   Genes: FNEB7-bin-1_CDS_1883 or FNEB7-bin-1_CDS_1963 or FNEB7-bin-1_CDS_1635

108. Phosphatidylglycerol synthase (n-C16:1) (rxn09112_c), EC 2.7.8.5
   Glycerol-3-phosphate + CDP-1,2-dihexadec-9-enoylglycerol ⇌ CMP + Phosphatidylglycerophosphate dihexadec-9-enoyl  (cytosol)
   Genes: FNEB7-bin-1_CDS_1883 or FNEB7-bin-1_CDS_1963 or FNEB7-bin-1_CDS_1635

109. 12-methyl-trans-tetra-dec-2-enoyl-ACP:NAD+ oxidoreductase (A-specific) (rxn05437_c), EC 1.3.1.0
   NADH + H+ + 12-methyl-trans-tetra-dec-2-enoyl-ACP → NAD + 12-methyl-tetra-decanoyl-ACP  (cytosol)
   Genes: FNEB7-bin-1_CDS_2457

110. 12-methyl-tetra-decanoyl-ACP:malonyl-[acyl-carrier-protein] C-acyltransferase (decarboxylating) (rxn05379_c), EC 2.3.1.0
   H+ + Malonyl-acyl-carrierprotein- + 12-methyl-tetra-decanoyl-ACP → CO2 + ACP + 14-methyl-3-oxo-hexa-decanoyl-ACP  (cytosol)
   Genes: FNEB7-bin-1_CDS_2369 and FNEB7-bin-1_CDS_2367

111. 14-methyl-3-oxo-hexa-decanoyl-ACP:NADP+ oxidoreductase (rxn05380_c), EC 1.1.1.0
   NADPH + H+ + 14-methyl-3-oxo-hexa-decanoyl-ACP ⇌ NADP + 14-methyl-3-hydroxy-hexa-decanoyl-ACP  (cytosol)
   Genes: FNEB7-bin-1_CDS_2131 or FNEB7-bin-1_CDS_2456 or FNEB7-bin-1_CDS_1735

112. 2C methyl D erythritol 2 4 cyclodiphosphate dehydratase (rxn05293_c)
   NADH + H+ + 2-C-methyl-D-erythritol2-4-cyclodiphosphate → H2O + NAD + 1-Hydroxy-2-methyl-2-butenyl 4-diphosphate  (cytosol)
   Genes: FNEB7-bin-1_CDS_1656

113. rxn02687 (rxn02687_c), EC 1.1.1.379, 1.2.1.-
   NAD + (R)-Mandelate ⇌ NADH + H+ + Benzoylformate  (cytosol)
   Genes: FNEB7-bin-1_CDS_2115

114. reduced riboflavin NAD oxidoreductase (rxn08521_c), EC 1.5.1.30, 1.5.1.41
   NADH + 2 H+ + Riboflavin ⇌ NAD + Reduced riboflavin  (cytosol)
   Genes: FNEB7-bin-1_CDS_2229

115. NAD kinase (dTTP) (rxn10060_c), EC 2.7.1.23
   NAD + TTP ⇌ NADP + H+ + dTDP  (cytosol)
   Genes: FNEB7-bin-1_CDS_1975

116. palmitoyl-lipoteichoic acid synthesis (n=24), linked, N-acetylglucosamine substituted (rxn10307_c), EC 2.7.8.-
   24 UDP-N-acetylglucosamine + Palmitoyllipoteichoic acid (n=24), linked, unsubstituted ⇌ 24 UDP + Palmitoyllipoteichoic acid (n=24), linked, N-acetyl-D-glucosamine  (cytosol)
   Genes: FNEB7-bin-1_CDS_1620

117. methionyl_aminopeptidase (rxn12638_c)
   H2O + gly-pro-L → Glycine + L-Proline  (cytosol)
   Genes: FNEB7-bin-1_CDS_2539 or (FNEB7-bin-1_CDS_1841 or FNEB7-bin-1_CDS_2249) or FNEB7-bin-1_CDS_1699

118. FACOAL150(anteiso) (rxn05248_c), EC 6.2.1.3
   ATP + CoA + fa4 → PPi + AMP + fa4coa  (cytosol)
   Genes: FNEB7-bin-1_CDS_1808

119. 1-tetradecanoyl-sn-glycerol 3-phosphate O-acyltransferase (n-C12:0) (rxn08083_c), EC 2.3.1.51
   H+ + Dodecanoyl-ACP + 1-dodecanoyl-sn-glycerol 3-phosphate → ACP + 1,2-didodecanoyl-sn-glycerol 3-phosphate  (cytosol)
   Genes: FNEB7-bin-1_CDS_1834 or FNEB7-bin-1_CDS_1811 or FNEB7-bin-1_CDS_1757

120. CDP-diacylglycerol synthetase (n-C12:0) (rxn08306_c), EC 2.7.7.41
   CTP + 1,2-didodecanoyl-sn-glycerol 3-phosphate ⇌ PPi + H+ + CDP-1,2-didodecanoylglycerol  (cytosol)
   Genes: FNEB7-bin-1_CDS_1660

121. pyruvate ferredoxin oxidoreductase (rxn05938_c), EC 1.2.7.1
   CO2 + Acetyl-CoA + H+ + Reducedferredoxin ⇌ CoA + Pyruvate + Oxidizedferredoxin  (cytosol)
   Genes: FNEB7-bin-1_CDS_2658 or FNEB7-bin-1_CDS_2656 or FNEB7-bin-1_CDS_2657